# Glycolysis / Gluconeogenesis - Zymomonas mobilis subsp. pomaceae ATCC 29192
KEGG pathway zmp00010
Organism: Zymomonas mobilis subsp. pomaceae ATCC 29192 (Prokaryotes > Bacteria > Alphaproteobacteria > Zymomonas)
The steps and any description are KEGG's general ones. This genome's genes are matched to them by orthology.
Class: Metabolism > Carbohydrate metabolism

Glycolysis is the process of converting glucose into pyruvate and generating small amounts of ATP (energy) and NADH (reducing power). It is a central pathway that produces important precursor metabolites: six-carbon compounds of glucose-6P and fructose-6P and three-carbon compounds of glycerone-P, glyceraldehyde-3P, glycerate-3P, phosphoenolpyruvate, and pyruvate. Acetyl-CoA, another important precursor metabolite, is produced by oxidative decarboxylation of pyruvate. When the enzyme genes of this pathway are examined in completely sequenced genomes, the reaction steps of three-carbon compounds from glycerone-P to pyruvate form a conserved core module, which is found in almost all organisms and which sometimes contains operon structures in bacterial genomes. Gluconeogenesis is a synthesis pathway of glucose from noncarbohydrate precursors. It is essentially a reversal of glycolysis with minor variations of alternative paths.

## Glycolysis, core module involving three-carbon compounds (module M00002, complete in this genome)
1) Glycerone phosphate <=> D-Glyceraldehyde 3-phosphate. D-Glyceraldehyde 3-phosphate <=> Glycerone phosphate (R01015, EC 5.3.1.1). Catalysed by triosephosphate isomerase (TIM): Zymop_0751.
2) D-Glyceraldehyde 3-phosphate <=> 3-Phospho-D-glyceroyl phosphate. D-Glyceraldehyde 3-phosphate + Orthophosphate + NAD+ <=> 3-Phospho-D-glyceroyl phosphate + NADH + H+ (R01061, EC 1.2.1.12). Catalysed by glyceraldehyde 3-phosphate dehydrogenase (phosphorylating): Zymop_0991.
3) 3-Phospho-D-glyceroyl phosphate <=> 3-Phospho-D-glycerate. ATP + 3-Phospho-D-glycerate <=> ADP + 3-Phospho-D-glyceroyl phosphate (R01512, EC 2.7.2.3). Catalysed by phosphoglycerate kinase: Zymop_0990.
4) 3-Phospho-D-glycerate <=> 2-Phospho-D-glycerate. 2-Phospho-D-glycerate <=> 3-Phospho-D-glycerate (R01518, EC 5.4.2.11). Catalysed by 2,3-bisphosphoglycerate-dependent phosphoglycerate mutase: Zymop_0071.
5) 2-Phospho-D-glycerate <=> Phosphoenolpyruvate. 2-Phospho-D-glycerate <=> Phosphoenolpyruvate + H2O (R00658, EC 4.2.1.11). Catalysed by enolase 1/2/3: Zymop_1501.
6) Phosphoenolpyruvate => Pyruvate. ATP + Pyruvate <=> ADP + Phosphoenolpyruvate (R00200, EC 2.7.1.40). Catalysed by pyruvate kinase: Zymop_1052.

## Pyruvate oxidation, pyruvate => acetyl-CoA (module M00307, complete in this genome)
1) Pyruvate + Thiamin diphosphate => 2-(alpha-Hydroxyethyl)thiamine diphosphate. Pyruvate + Thiamin diphosphate <=> 2-(alpha-Hydroxyethyl)thiamine diphosphate + CO2 (R00014, EC 1.2.4.1, 4.1.1.1). Catalysed by pyruvate dehydrogenase E1 component subunit alpha: Zymop_1505; pyruvate dehydrogenase E1 component subunit beta: Zymop_1506; pyruvate decarboxylase: Zymop_1699.
2) 2-(alpha-Hydroxyethyl)thiamine diphosphate + Enzyme N6-(lipoyl)lysine <=> [Dihydrolipoyllysine-residue acetyltransferase] S-acetyldihydrolipoyllysine + Thiamin diphosphate (R03270, EC 1.2.4.1). Catalysed by pyruvate dehydrogenase E1 component subunit alpha: Zymop_1505; pyruvate dehydrogenase E1 component subunit beta: Zymop_1506.
3) [Dihydrolipoyllysine-residue acetyltransferase] S-acetyldihydrolipoyllysine <=> Acetyl-CoA + Enzyme N6-(dihydrolipoyl)lysine. Acetyl-CoA + Enzyme N6-(dihydrolipoyl)lysine <=> CoA + [Dihydrolipoyllysine-residue acetyltransferase] S-acetyldihydrolipoyllysine (R02569, EC 2.3.1.12). Catalysed by pyruvate dehydrogenase E2 component (dihydrolipoyllysine-residue acetyltransferase): Zymop_0708.
Alternative to steps 1-3: Pyruvate => Acetyl-CoA. Pyruvate + CoA + NAD+ <=> Acetyl-CoA + CO2 + NADH + H+ (R00209, EC 1.2.1.104). Catalysed by pyruvate dehydrogenase E1 component subunit alpha: Zymop_1505; pyruvate dehydrogenase E1 component subunit beta: Zymop_1506; dihydrolipoyl dehydrogenase: Zymop_0706; pyruvate dehydrogenase E2 component (dihydrolipoyllysine-residue acetyltransferase): Zymop_0708.
4) Enzyme N6-(dihydrolipoyl)lysine <=> Enzyme N6-(lipoyl)lysine. Enzyme N6-(dihydrolipoyl)lysine + NAD+ <=> Enzyme N6-(lipoyl)lysine + NADH + H+ (R07618, EC 1.8.1.4). Catalysed by dihydrolipoyl dehydrogenase: Zymop_0706.

## Glycolysis (Embden-Meyerhof pathway), glucose => pyruvate (module M00001, partly present)
1) alpha-D-Glucose => alpha-D-Glucose 6-phosphate. ATP + alpha-D-Glucose <=> ADP + alpha-D-Glucose 6-phosphate (R01786, EC 2.7.1.2). Catalysed by glucokinase: Zymop_0830.
2) alpha-D-Glucose 6-phosphate <=> D-Fructose 6-phosphate (R13199, EC 5.3.1.9). Catalysed by glucose-6-phosphate isomerase: Zymop_0095.
3) D-Fructose 6-phosphate => D-Fructose 1,6-bisphosphate. Reaction R00756 or R05805. No gene is listed for this step.
4) D-Fructose 1,6-bisphosphate <=> Glycerone phosphate + D-Glyceraldehyde 3-phosphate (R01068, EC 4.1.2.13). Catalysed by fructose-bisphosphate aldolase, class I: Zymop_0989.
5) Glycerone phosphate <=> D-Glyceraldehyde 3-phosphate. Reaction R01015 (Zymop_0751), as in step 1 of module M00002.
6) D-Glyceraldehyde 3-phosphate <=> 3-Phospho-D-glyceroyl phosphate. Reaction R01061 (Zymop_0991), as in step 2 of module M00002.
7) 3-Phospho-D-glyceroyl phosphate <=> 3-Phospho-D-glycerate. Reaction R01512 (Zymop_0990), as in step 3 of module M00002.
8) 3-Phospho-D-glycerate <=> 2-Phospho-D-glycerate. Reaction R01518 (Zymop_0071), as in step 4 of module M00002.
9) 2-Phospho-D-glycerate <=> Phosphoenolpyruvate. Reaction R00658 (Zymop_1501), as in step 5 of module M00002.
10) Phosphoenolpyruvate => Pyruvate. Reaction R00200 (Zymop_1052), as in step 6 of module M00002.

## Further reactions
D-Fructose 1,6-bisphosphate => D-Fructose 6-phosphate. D-Fructose 1,6-bisphosphate + H2O <=> D-Fructose 6-phosphate + Orthophosphate (R00762, EC 3.1.3.11). Catalysed by fructose-1,6-bisphosphatase II / sedoheptulose-1,7-bisphosphatase: Zymop_0736.
alpha-D-Glucose <=> beta-D-Glucose (R01602, EC 5.1.3.3). Catalysed by aldose 1-epimerase: Zymop_0378.
beta-D-Glucose => beta-D-Glucose 6-phosphate. ATP + beta-D-Glucose <=> ADP + beta-D-Glucose 6-phosphate (R01600, EC 2.7.1.2). Catalysed by glucokinase: Zymop_0830.
alpha-D-Glucose 6-phosphate <=> beta-D-Glucose 6-phosphate (R02739, EC 5.3.1.9). Catalysed by glucose-6-phosphate isomerase: Zymop_0095.
alpha-D-Glucose 6-phosphate <=> beta-D-Fructose 6-phosphate (R02740, EC 5.3.1.9). Catalysed by glucose-6-phosphate isomerase: Zymop_0095.
2-(alpha-Hydroxyethyl)thiamine diphosphate => Acetaldehyde. Acetaldehyde + Thiamin diphosphate <=> 2-(alpha-Hydroxyethyl)thiamine diphosphate (R00755, EC 4.1.1.1). Catalysed by pyruvate decarboxylase: Zymop_1699.
Ethanol <=> Acetaldehyde. Ethanol + NAD+ <=> Acetaldehyde + NADH + H+ (R00754, EC 1.1.1.1). Catalysed by S-(hydroxymethyl)glutathione dehydrogenase / alcohol dehydrogenase: Zymop_1395; alcohol dehydrogenase: Zymop_1514.

## Modules complete in this genome
Glycolysis, core module involving three-carbon compounds (M00002)
Pyruvate oxidation, pyruvate => acetyl-CoA (M00307)
